Reactions with no subsystem in Saccharomyces cerevisiae (part 2 of 4)
Subsystem of Aspergillus Nidulans genome-scale model (spabinger/memosys), a genome-scale metabolic model of Saccharomyces cerevisiae. It holds 1081 reactions.

191. B-Ketoacyl-ACP synthase, EC 6.4.1.2, 6.3.4.1, 2.3.1.85, 1.1.1.100, 2.3.1.41, 4.2.1.61
   Acyl-[acyl-carrier protein] + 8 Malonyl-[acyl-carrier protein] + 13 NADPH → 8 Acyl-carrier protein + Octadecatrienoic acid-[acyl-carrier protein] + 8 CO2 + 13 NADP+  (cytoplasm)

192. B-Ketoacyl-ACP synthase, EC 6.4.1.2, 6.3.4.1, 2.3.1.85, 1.1.1.100, 2.3.1.41, 4.2.1.61
   Acyl-[acyl-carrier protein] + 9 Malonyl-[acyl-carrier protein] + 18 NADPH → 9 Acyl-carrier protein + Eicosanoic acid-[acyl-carrier protein] + 9 CO2 + 18 NADP+  (cytoplasm)

193. Fatty acid synthase/Polyketide syntase
   Acetyl coenzyme A + 9 Malonyl coenzyme A + Oxygen → Norsolorinic acid  (cytoplasm)

194. Norsolorinic acid reductase, EC 1.1.1.-
   NADPH + Norsolorinic acid + H+ → Averantin + NADP+  (cytoplasm)

195. Sterigmatocystin biosynthesis P450 monooxygenase, EC 1.14.-.-
   Averantin + NADPH + Oxygen + H+ → H2O + 5-Hydroxyaverantin + NADP+  (cytoplasm)

196. Unknown
   5-Hydroxyaverantin + NAD+ + S-Adenosyl-L-methionine → Averufin + NADH + H+  (cytoplasm)

197. Putative sterigmatocystin biosynthesis protein stcO
   Averufin + Oxygen → H2O + Versiconal hemiacetal acetate  (cytoplasm)

198. Putative sterigmatocystin biosynthesis lipase/esterase STCI
   H2O + Versiconal hemiacetal acetate → S-Adenosyl-L-methionine + Versiconal  (cytoplasm)

199. S-Adenosylmethionine decarboxylase, EC 4.1.1.50
   S-Adenosyl-L-methionine ⇌ CO2 + S-Adenosylmethioninamine  (cytoplasm)

200. Spermine synthase, EC 2.5.1.22
   S-Adenosylmethioninamine + Spermidine → 5'-Methylthioadenosine + Spermine  (cytoplasm)

201. Putrescine aminopropyltransferase, EC 2.5.1.16
   Putrescine + S-Adenosyl-L-methionine → 5'-Methylthioadenosine + Spermidine  (cytoplasm)

202. HNRNP arginine N-methyltransferase, EC 2.1.1.-
   L-Histidine + S-Adenosyl-L-methionine → N(pai)-Methyl-L-histidine + S-Adenosyl-L-homocysteine  (cytoplasm)

203. Diphthine synthase, EC 2.1.1.98
   2-(3-Carboxy-3-aminopropyl)-L-histidine + S-Adenosyl-L-methionine → 2-[3-Carboxy-3-(methylammonio)propyl]-L-histidine + S-Adenosyl-L-homocysteine  (cytoplasm)

204. S-adenosyl-methionine delta-24-sterol-C-methyltransferase, EC 2.1.1.41
   S-Adenosyl-L-methionine + Zymosterol → Fecosterol + S-Adenosyl-L-homocysteine  (cytoplasm)

205. C-8 sterol isomerase
   Fecosterol → Episterol  (cytoplasm)

206. C-4 sterol methyl oxidase, EC 1.3.3.2
   Episterol + NADPH + Oxygen → Ergosta-5,7,24(28)-trienol + NADP+  (cytoplasm)

207. C-22 sterol desaturase, EC 1.14.14.-
   Ergosta-5,7,24(28)-trienol + NADPH + Oxygen → Ergosta-5,7,22,24(28)-tetraenol + NADP+  (cytoplasm)

208. C-4 sterol methyl oxidase, EC 1.3.1.71
   Ergosta-5,7,22,24(28)-tetraenol + NADPH → Ergosterol + NADP+  (cytoplasm)

209. C-4 sterol methyl oxidase, EC 1.3.1.71
   Ergosta-5,7,22,24(28)-tetraenol + NADPH → Ergosterol + NADP+  (cytoplasm)

210. C-4 sterol methyl oxidase, EC 1.3.3.2
   Episterol + NADPH + Oxygen → Ergosta-5,7,24(28)-trienol + NADP+  (cytoplasm)

211. Demethylsterigmatocystin 6-O-methyltransferase, EC 2.1.1.109
   Demethylsterigmatocystin + S-Adenosyl-L-methionine → S-Adenosyl-L-homocysteine + Sterigmatocystin  (cytoplasm)

212. Demethylsterigmatocystin 6-O-methyltransferase, EC 2.1.1.110
   S-Adenosyl-L-methionine + Sterigmatocystin → O-methylsterigmatocystin + S-Adenosyl-L-homocysteine  (cytoplasm)

213. O-Methylsterigmatocystin oxidoreductase, EC 1.14.1.-
   NADPH + Oxygen + O-methylsterigmatocystin + H+ → Aflatoxin B1 + H2O + NADP+  (cytoplasm)

214. O-Methylsterigmatocystin oxidoreductase, EC 1.14.1.-
   NADPH + Oxygen + O-methylsterigmatocystin + H+ → Aflatoxin B1 + H2O + NADP+  (cytoplasm)

215. O-Methylsterigmatocystin oxidoreductase, EC 1.14.1.-
   NADPH + Oxygen + O-methylsterigmatocystin + H+ → Aflatoxin B1 + H2O + NADP+  (cytoplasm)

216. O-Methylsterigmatocystin oxidoreductase, EC 1.14.1.-
   NADPH + Oxygen + O-methylsterigmatocystin + H+ → Aflatoxin G1 + H2O + NADP+  (cytoplasm)

217. O-Methylsterigmatocystin oxidoreductase, EC 1.14.1.-
   NADPH + Oxygen + O-methylsterigmatocystin + H+ → Aflatoxin G1 + H2O + NADP+  (cytoplasm)

218. O-Methylsterigmatocystin oxidoreductase, EC 1.14.1.-
   NADPH + Oxygen + O-methylsterigmatocystin + H+ → Aflatoxin G1 + H2O + NADP+  (cytoplasm)

219. Demethylsterigmatocystin 6-O-methyltransferase, EC 2.1.1.109
   Dihydrodemethylsterigmatocystin + S-Adenosyl-L-methionine → Dihydrosterigmatocystin + S-Adenosyl-L-homocysteine  (cytoplasm)

220. Demethylsterigmatocystin 6-O-methyltransferase, EC 2.1.1.110
   Dihydrosterigmatocystin + S-Adenosyl-L-methionine → Dihydro-O-methylsterigmatocystin + S-Adenosyl-L-homocysteine  (cytoplasm)

221. O-Methylsterigmatocystin oxidoreductase, EC 1.14.1.-
   Dihydro-O-methylsterigmatocystin + NADPH + Oxygen + H+ → Aflatoxin B2 + H2O + NADP+  (cytoplasm)

222. O-Methylsterigmatocystin oxidoreductase, EC 1.14.1.-
   Dihydro-O-methylsterigmatocystin + NADPH + Oxygen + H+ → Aflatoxin B2 + H2O + NADP+  (cytoplasm)

223. O-Methylsterigmatocystin oxidoreductase, EC 1.14.1.-
   Dihydro-O-methylsterigmatocystin + NADPH + Oxygen + H+ → Aflatoxin B2 + H2O + NADP+  (cytoplasm)

224. O-Methylsterigmatocystin oxidoreductase, EC 1.14.1.-
   Dihydro-O-methylsterigmatocystin + NADPH + Oxygen + H+ → Aflatoxin G2 + H2O + NADP+  (cytoplasm)

225. O-Methylsterigmatocystin oxidoreductase, EC 1.14.1.-
   Dihydro-O-methylsterigmatocystin + NADPH + Oxygen + H+ → Aflatoxin G2 + H2O + NADP+  (cytoplasm)

226. O-Methylsterigmatocystin oxidoreductase, EC 1.14.1.-
   Dihydro-O-methylsterigmatocystin + NADPH + Oxygen + H+ → Aflatoxin G2 + H2O + NADP+  (cytoplasm)

227. Versicolorin B synthase
   Versiconal → H2O + Versicolorin B  (cytoplasm)

228. Sterigmatocystin biosynthesis P450 monooxygenase, EC 1.14.-.-
   NAD+ + Versicolorin B → NADH + Versicolorin A + H+  (cytoplasm)

229. Versicolorin reductase, EC 1.1.-.-
   NADPH + Versicolorin A + H+ → Demethylsterigmatocystin + H2O + NADP+  (cytoplasm)

230. Versicolorin reductase, EC 1.1.-.-
   NADPH + Versicolorin A + H+ → Demethylsterigmatocystin + H2O + NADP+  (cytoplasm)

231. Versicolorin reductase, EC 1.1.-.-
   NADPH + Versicolorin B + H+ → Dihydrodemethylsterigmatocystin + H2O + NADP+  (cytoplasm)

232. Versicolorin reductase, EC 1.1.-.-
   NADPH + Versicolorin B + H+ → Dihydrodemethylsterigmatocystin + H2O + NADP+  (cytoplasm)

233. Sterigmatocystin biosynthesis P450 monooxygenase, EC 1.14.-.-
   Averantin + NADPH + Oxygen + H+ → H2O + 5-Hydroxyaverantin + NADP+  (cytoplasm)

234. Sterigmatocystin biosynthesis P450 monooxygenase, EC 1.14.-.-
   Averantin + NADPH + Oxygen + H+ → H2O + 5-Hydroxyaverantin + NADP+  (cytoplasm)

235. Sterigmatocystin biosynthesis P450 monooxygenase, EC 1.14.-.-
   Averantin + NADPH + Oxygen + H+ → H2O + 5-Hydroxyaverantin + NADP+  (cytoplasm)

236. Sterigmatocystin biosynthesis P450 monooxygenase, EC 1.14.-.-
   Averantin + NADPH + Oxygen + H+ → H2O + 5-Hydroxyaverantin + NADP+  (cytoplasm)

237. Norsolorinic acid reductase, EC 1.1.1.-
   NADPH + Norsolorinic acid + H+ → Averantin + NADP+  (cytoplasm)

238. Fatty acid synthase/Polyketide syntase
   Acetyl coenzyme A + 9 Malonyl coenzyme A + Oxygen → Norsolorinic acid  (cytoplasm)

239. Chitin synthase, EC 2.4.1.16
   UDP-N-acetyl-D-glucosamine → Chitin + UDP  (cytoplasm)

240. Chitin synthase, EC 2.4.1.16
   UDP-N-acetyl-D-glucosamine → Chitin + UDP  (cytoplasm)

241. Chitin synthase, EC 2.4.1.16
   UDP-N-acetyl-D-glucosamine → Chitin + UDP  (cytoplasm)

242. Chitin synthase, EC 2.4.1.16
   UDP-N-acetyl-D-glucosamine → Chitin + UDP  (cytoplasm)

243. Chitin synthase, EC 2.4.1.16
   UDP-N-acetyl-D-glucosamine → Chitin + UDP  (cytoplasm)

244. Chitin synthase, EC 2.4.1.16
   UDP-N-acetyl-D-glucosamine → Chitin + UDP  (cytoplasm)

245. Chitin synthase, EC 2.4.1.16
   UDP-N-acetyl-D-glucosamine → Chitin + UDP  (cytoplasm)

246. Phosphoserine transaminase, EC 2.6.1.52
   L-Glutamate + 3-Phosphonooxypyruvate → 3-Phosphoserine + 2-Oxoglutarate  (cytoplasm)

247. Phosphoserine phosphatase, EC 3.1.3.3
   3-Phosphoserine → Orthophosphate + L-Serine  (cytoplasm)

248. Catabolic serine (threonine) dehydratase, EC 4.2.1.13
   L-Serine → Ammonia + Pyruvate  (cytoplasm)

249. Pyruvate carboxylase, EC 6.4.1.1
   ATP + CO2 + Pyruvate → ADP + Oxaloacetate + Orthophosphate  (cytoplasm)

250. Malate dehydrogenase, EC 1.1.1.37
   (S)-Malate + NAD+ ⇌ NADH + Oxaloacetate  (cytoplasm)

251. Malate dehydrogenase, EC 1.1.1.37
   (S)-Malate + NAD+ ⇌ NADH + Oxaloacetate  (cytoplasm)

252. Malate dehydrogenase (malic enzyme) (oxaloacetate-decarboxylating, NADP+), EC 1.1.1.40
   Oxaloacetate → CO2 + Pyruvate  (cytoplasm)

253. Pyruvate carboxylase, EC 6.4.1.1
   ATP + CO2 + Pyruvate → ADP + Oxaloacetate + Orthophosphate  (cytoplasm)

254. Malate dehydrogenase (malic enzyme) (oxaloacetate-decarboxylating, NADP+), EC 1.1.1.40
   Oxaloacetate → CO2 + Pyruvate  (cytoplasm)

255. Pyruvate decarboxylase, EC 4.1.1.1
   Pyruvate → Acetaldehyde + CO2  (cytoplasm)

256. Alcohol dehydrogenase, EC 1.1.1.1
   Ethanol + NAD+ ⇌ Acetaldehyde + NADH  (cytoplasm)

257. Alcohol dehydrogenase, EC 1.1.1.1
   Ethanol + NAD+ ⇌ Acetaldehyde + NADH  (cytoplasm)

258. Alcohol dehydrogenase, EC 1.1.1.1
   Ethanol + NAD+ ⇌ Acetaldehyde + NADH  (cytoplasm)

259. Alcohol dehydrogenase, EC 1.1.1.1
   Ethanol + NAD+ ⇌ Acetaldehyde + NADH  (cytoplasm)

260. Aldehyde dehydrogenase (NAD+), EC 1.2.1.3
   Acetaldehyde + H2O + NAD+ → Acetate + NADH + H+  (cytoplasm)

261. Aldehyde dehydrogenase (NAD+), EC 1.2.1.3
   Acetaldehyde + H2O + NAD+ → Acetate + NADH + H+  (cytoplasm)

262. Aldehyde dehydrogenase (NAD+), EC 1.2.1.3
   Acetaldehyde + H2O + NAD+ → Acetate + NADH + H+  (cytoplasm)

263. Aldehyde dehydrogenase (NAD+), EC 1.2.1.3
   Acetaldehyde + H2O + NAD+ → Acetate + NADH + H+  (cytoplasm)

264. Aldehyde dehydrogenase (NAD+), EC 1.2.1.3
   Acetaldehyde + H2O + NAD+ → Acetate + NADH + H+  (cytoplasm)

265. Aldehyde dehydrogenase (NAD(P)+), EC 1.2.1.5
   Acetaldehyde + H2O + NADP+ → Acetate + NADPH + H+  (cytoplasm)

266. Aldehyde dehydrogenase (NAD(P)+), EC 1.2.1.5
   Acetaldehyde + H2O + NADP+ → Acetate + NADPH + H+  (cytoplasm)

267. Aldehyde dehydrogenase (NAD(P)+), EC 1.2.1.5
   Acetaldehyde + H2O + NADP+ → Acetate + NADPH + H+  (cytoplasm)

268. Aldehyde dehydrogenase (NAD(P)+), EC 1.2.1.5
   Acetaldehyde + H2O + NADP+ → Acetate + NADPH + H+  (cytoplasm)

269. Aldehyde dehydrogenase (NAD(P)+), EC 1.2.1.5
   Acetaldehyde + H2O + NADP+ → Acetate + NADPH + H+  (cytoplasm)

270. Aldehyde dehydrogenase (NAD+), EC 1.2.1.3
   Acetaldehyde + H2O + NAD+ → Acetate + NADH + H+  (cytoplasm)

271. Aldehyde dehydrogenase (NAD+), EC 1.2.1.3
   Acetaldehyde + H2O + NAD+ → Acetate + NADH + H+  (cytoplasm)

272. Aldehyde dehydrogenase (NAD+), EC 1.2.1.3
   Acetaldehyde + H2O + NAD+ → Acetate + NADH + H+  (cytoplasm)

273. Aldehyde dehydrogenase (NAD+), EC 1.2.1.3
   Acetaldehyde + H2O + NAD+ → Acetate + NADH + H+  (cytoplasm)

274. Aldehyde dehydrogenase (NAD+), EC 1.2.1.3
   Acetaldehyde + H2O + NAD+ → Acetate + NADH + H+  (cytoplasm)

275. Threonine aldolase, EC 4.1.2.5
   Acetaldehyde + Glycine → L-Threonine  (cytoplasm)

276. L-Serine dehydratase, EC 4.2.1.16
   L-Threonine → Ammonia + 2-Oxobutanoate  (cytoplasm)

277. Cystathionine gamma-synthase, EC 4.2.99.9
   O-Succinyl-L-homoserine ⇌ Ammonia + 2-Oxobutanoate + Succinate  (cytoplasm)

278. L-Serine dehydratase, EC 4.2.1.16
   L-Threonine → Ammonia + 2-Oxobutanoate  (cytoplasm)

279. Threonine dehydrogenase, EC 1.1.1.103
   NAD+ + L-Threonine → Acetate + Glycine + NADH  (cytoplasm)

280. Aminomethyltransferase, EC 2.1.2.10
   Glycine + NAD+ + Tetrahydrofolate → CO2 + 5,10-Methylenetetrahydrofolate + NADH + Ammonia  (cytoplasm)

281. Ketopentoate hydroxymethyl transferase, EC 2.1.2.11
   5,10-Methylenetetrahydrofolate + (R)-2-Oxoisovalerate → 2-Dehydropantoate + Tetrahydrofolate  (cytoplasm)

282. Ketopantoate reductase, EC 1.1.1.169
   2-Dehydropantoate + NADPH → NADP+ + (R)-Pantoate  (cytoplasm)

283. 5-Aminoimidazole-4-carboxamide ribonucleotide (AICAR) transformylase, EC 2.1.2.3
   AICAR + Formyltetrahydrofolate ⇌ 1-(5'-Phosphoribosyl)-5-formamido-4-imidazolecarboxamide + Tetrahydrofolate  (cytoplasm)

284. IMP cyclohydrolase, EC 3.5.4.10
   1-(5'-Phosphoribosyl)-5-formamido-4-imidazolecarboxamide ⇌ IMP  (cytoplasm)

285. Adenylosuccinate synthetase, EC 6.3.4.4
   L-Aspartate + GTP + IMP → N6-(1,2-Dicarboxyethyl)-AMP + GDP + Orthophosphate  (cytoplasm)

286. 5'-phosphoribosyl-4-(N-succinocarboxamide)-5-aminoimidazole lyase, EC 4.3.2.2
   N6-(1,2-Dicarboxyethyl)-AMP ⇌ AMP + Fumarate  (cytoplasm)

287. 5'-Phosphoribosyl-4-(N-succinocarboxamide)-5-aminoimidazole lyase, EC 4.3.2.2
   1-(5'-Phosphoribosyl)-5-amino-4-(N-succinocarboxamide)-imidazole ⇌ AICAR + Fumarate  (cytoplasm)

288. 5'-Phosphoribosyl-4-(N-succinocarboxamide)-5-aminoimidazole lyase, EC 4.3.2.2
   1-(5'-Phosphoribosyl)-5-amino-4-(N-succinocarboxamide)-imidazole ⇌ AICAR + Fumarate  (cytoplasm)

289. 5'-phosphoribosyl-4-(N-succinocarboxamide)-5-aminoimidazole lyase, EC 4.3.2.2
   N6-(1,2-Dicarboxyethyl)-AMP ⇌ AMP + Fumarate  (cytoplasm)

290. Inosine-5'-monophosphate dehydrogenase, EC 1.1.1.205
   IMP + NAD+ → NADH + Xanthosine 5'-phosphate  (cytoplasm)

291. GMP synthase (glutamine-hydrolysing), EC 6.3.5.2
   ATP + L-Glutamine + Xanthosine 5'-phosphate → AMP + L-Glutamate + GMP + Pyrophosphate  (cytoplasm)

292. Histidinol-phosphate aminotransferase, EC 2.6.1.9
   L-Glutamate + 3-(Imidazol-4-yl)-2-oxopropyl phosphate → 2-Oxoglutarate + L-Histidinol phosphate  (cytoplasm)

293. Histidinolphosphatase, EC 3.1.3.15
   L-Histidinol phosphate → L-Histidinol + Orthophosphate  (cytoplasm)

294. Histidinol dehydrogenase, EC 1.1.1.23
   L-Histidinol + 2 NAD+ → L-Histidine + 2 NADH  (cytoplasm)

295. Arginyl-tRNA synthetase, EC 6.1.1.21
   ATP + L-Histidine + tRNA(His) → AMP + L-Histidyl-tRNA(His) + Pyrophosphate  (cytoplasm)

296. Histidinol dehydrogenase, EC 1.1.1.23
   L-Histidinol + 2 NAD+ → L-Histidine + 2 NADH  (cytoplasm)

297. Branched chain amino acid aminotransferase, EC 2.6.1.42
   L-Glutamate + 3-Methyl-2-oxobutanoate ⇌ 2-Oxoglutarate + L-Isoleucine  (cytoplasm)

298. Branched chain amino acid aminotransferase, EC 2.6.1.42
   L-Glutamate + (R)-2-Oxoisovalerate ⇌ 2-Oxoglutarate + L-Valine  (cytoplasm)

299. Branched chain amino acid aminotransferase, EC 2.6.1.42
   L-Glutamate + 3-Carboxy-4-methyl-2-oxopentanoate ⇌ 2-Oxoglutarate + L-Leucine  (cytoplasm)

300. Saccharopine dehydrogenase (NAD+, L-lysine forming), EC 1.5.1.7
   NAD+ + N6-(L-1,3-Dicarboxypropyl)-L-lysine ⇌ 2-Oxoglutarate + L-Lysine + NADH  (cytoplasm)

301. Lysyl-tRNA synthetase, EC 6.1.1.6
   ATP + tRNA(Lys) + L-Lysine → AMP + L-Lysyl-tRNA(Lys) + Pyrophosphate  (cytoplasm)

302. Lysyl-tRNA synthetase, EC 6.1.1.6
   ATP + tRNA(Lys) + L-Lysine → AMP + L-Lysyl-tRNA(Lys) + Pyrophosphate  (cytoplasm)

303. Aromatic-amino-acid transaminase, EC 2.6.1.57
   L-Glutamate + Phenylpyruvate ⇌ 2-Oxoglutarate + L-Phenylalanine  (cytoplasm)

304. Aspartate transaminase, EC 2.6.1.1
   3-(4-Hydroxyphenyl)pyruvate + L-Glutamate ⇌ 2-Oxoglutarate + L-Tyrosine  (cytoplasm)

305. Aspartate transaminase, EC 2.6.1.1
   3-(4-Hydroxyphenyl)pyruvate + L-Glutamate ⇌ 2-Oxoglutarate + L-Tyrosine  (cytoplasm)

306. Saccharopine dehydrogenase (NADP+, L-glutamate forming), EC 1.5.1.10
   L-2-Aminoadipate 6-semialdehyde + L-Glutamate + NADPH ⇌ NADP+ + N6-(L-1,3-Dicarboxypropyl)-L-lysine  (cytoplasm)

307. Aromatic-amino-acid transaminase, EC 2.6.1.57
   3-(4-Hydroxyphenyl)pyruvate + L-Glutamate → 2-Oxoglutarate + L-Tyrosine  (cytoplasm)

308. Aromatic-amino-acid transaminase, EC 2.6.1.57
   3-(4-Hydroxyphenyl)pyruvate + L-Glutamate → 2-Oxoglutarate + L-Tyrosine  (cytoplasm)

309. gamma-Glutamyl kinase, EC 2.7.2.11
   ATP + L-Glutamate → ADP + alpha-D-Glutamyl phosphate  (cytoplasm)

310. gamma-Glutamyl phosphate reductase, EC 1.2.1.41
   alpha-D-Glutamyl phosphate + NADH → L-Glutamate 5-semialdehyde + NAD+ + Orthophosphate  (cytoplasm)

311. Non enzymatic reaction
   L-Glutamate 5-semialdehyde ⇌ (S)-1-Pyrroline-5-carboxylate  (cytoplasm)

312. Pyrroline-5-carboxylate reductase, EC 1.5.1.2
   NADPH + (S)-1-Pyrroline-5-carboxylate → NADP+ + L-Proline  (cytoplasm)

313. gamma-Glutamyl phosphate reductase, EC 1.2.1.41
   alpha-D-Glutamyl phosphate + NADPH → L-Glutamate 5-semialdehyde + NADP+ + Orthophosphate  (cytoplasm)

314. Guanylate kinase, EC 2.7.4.8
   ATP + GMP ⇌ ADP + GDP  (cytoplasm)

315. Guanylate kinase, EC 2.7.4.8
   dATP + GMP ⇌ dADP + GDP  (cytoplasm)

316. Nucleoside-diphosphate kinase, EC 2.7.4.6
   ATP + dADP ⇌ ADP + dATP  (cytoplasm)

317. 1101
   3.728 ATP + 0.242 dATP + 0.258 dCTP + 0.258 dGTP + 0.242 dTTP → 3.728 ADP + Deoxyribonucleic acid + 3.728 Orthophosphate  (cytoplasm)

318. Adenylate kinase, EC 2.7.4.11
   ATP + dAMP ⇌ ADP + dADP  (cytoplasm)

319. Adenylate kinase, EC 2.7.4.11
   ATP + dAMP ⇌ ADP + dADP  (cytoplasm)

320. 5'-Nucleotidase, EC 3.1.3.5
   GMP → Guanosine + Orthophosphate  (cytoplasm)

321. Purine nucleotide phosphorylase, EC 2.4.2.1
   Guanine + D-Ribose 1-phosphate ⇌ Guanosine + Orthophosphate  (cytoplasm)

322. Purine nucleosidase, EC 3.2.2.1
   Guanosine → Guanine + D-Ribose  (cytoplasm)

323. Purine nucleotide phosphorylase, EC 2.4.2.1
   Deoxyguanosine + Orthophosphate ⇌ Deoxy-ribose 1-phosphate + Guanine  (cytoplasm)

324. Thymidine (deoxyuridine) phosphorylase, EC 2.4.2.4
   Deoxyuridine + Orthophosphate ⇌ Deoxy-ribose 1-phosphate + Uracil  (cytoplasm)

325. Thymidine (deoxyuridine) phosphorylase, EC 2.4.2.4
   Thymidine + Orthophosphate ⇌ Deoxy-ribose 1-phosphate + Thymine  (cytoplasm)

326. Purine nucleotide phosphorylase, EC 2.4.2.1
   Deoxyinosine + Orthophosphate ⇌ Deoxy-ribose 1-phosphate + Hypoxanthine  (cytoplasm)

327. Purine nucleotide phosphorylase, EC 2.4.2.1
   Deoxyadenosine + Orthophosphate ⇌ Adenine + Deoxy-ribose 1-phosphate  (cytoplasm)

328. Adenine phosphoribosyltransferase, EC 2.4.2.7
   Adenine + 5-Phospho-alpha-D-ribose 1-diphosphate → AMP + Pyrophosphate  (cytoplasm)

329. Purine nucleotide phosphorylase, EC 2.4.2.1
   Adenine + D-Ribose 1-phosphate ⇌ Adenosine + Orthophosphate  (cytoplasm)

330. Adenosine deaminase, EC 3.5.4.4
   Adenosine → Inosine + Ammonia  (cytoplasm)

331. Purine nucleotide phosphorylase, EC 2.4.2.1
   Hypoxanthine + D-Ribose 1-phosphate ⇌ Inosine + Orthophosphate  (cytoplasm)

332. Inosine kinase, EC 2.7.1.73
   ATP + Inosine → ADP + IMP  (cytoplasm)

333. 5'-Nucleotidase, EC 3.1.3.5
   IMP → Inosine + Orthophosphate  (cytoplasm)

334. 5'-Nucleotidase, EC 3.1.3.5
   IMP → Inosine + Orthophosphate  (cytoplasm)

335. 5'-Nucleotidase, EC 3.1.3.5
   IMP → Inosine + Orthophosphate  (cytoplasm)

336. Purine nucleosidase, EC 3.2.2.1
   Adenosine → Adenine + D-Ribose  (cytoplasm)

337. Adenine deaminase, EC 3.5.4.2
   Adenine → Hypoxanthine + Ammonia  (cytoplasm)

338. Hypoxanthine phosphoribosyltransferase, EC 2.4.2.8
   Hypoxanthine + 5-Phospho-alpha-D-ribose 1-diphosphate → IMP + Pyrophosphate  (cytoplasm)

339. Ribokinase, EC 2.7.1.15
   ATP + D-Ribose → ADP + D-Ribose 5-phosphate  (cytoplasm)

340. Ribose-5-phosphate isomerase, EC 5.3.1.6
   D-Ribulose 5-phosphate ⇌ D-Ribose 5-phosphate  (cytoplasm)

341. Transketolase, EC 2.2.1.1
   D-Ribose 5-phosphate + D-Xylulose 5-phosphate ⇌ Sedoheptulose 7-phosphate + D-Glyceraldehyde 3-phosphate  (cytoplasm)

342. 6-Phosphofructokinase, EC 2.7.1.11
   ATP + Sedoheptulose 7-phosphate → ADP + Sedoheptulose 1,7-bisphosphate  (cytoplasm)

343. Fructose-bisphosphatase, EC 3.1.3.11
   H2O + Sedoheptulose 1,7-bisphosphate → Orthophosphate + Sedoheptulose 7-phosphate  (cytoplasm)

344. Transketolase, EC 2.2.1.1
   D-Ribose 5-phosphate + D-Xylulose 5-phosphate ⇌ Sedoheptulose 7-phosphate + D-Glyceraldehyde 3-phosphate  (cytoplasm)

345. Transketolase, EC 2.2.1.1
   D-Ribose 5-phosphate + D-Xylulose 5-phosphate ⇌ Sedoheptulose 7-phosphate + D-Glyceraldehyde 3-phosphate  (cytoplasm)

346. Transaldolase, EC 2.2.1.2
   Sedoheptulose 7-phosphate + D-Glyceraldehyde 3-phosphate ⇌ D-Erythrose 4-phosphate + beta-D-Fructose 6-phosphate  (cytoplasm)

347. Fructose-bisphosphate aldolase, EC 4.1.2.13
   Sedoheptulose 1,7-bisphosphate ⇌ D-Erythrose 4-phosphate + Glycerone phosphate  (cytoplasm)

348. Transketolase, EC 2.2.1.1
   D-Erythrose 4-phosphate + D-Xylulose 5-phosphate ⇌ beta-D-Fructose 6-phosphate + D-Glyceraldehyde 3-phosphate  (cytoplasm)

349. Glucose-6-phosphate isomerase, EC 5.3.1.9
   alpha-D-Glucose 6-phosphate ⇌ beta-D-Fructose 6-phosphate  (cytoplasm)

350. Glucose-6-phosphate isomerase, EC 5.3.1.9
   beta-D-Glucose 6-phosphate ⇌ beta-D-Fructose 6-phosphate  (cytoplasm)

351. 6-Phosphofructokinase, EC 2.7.1.11
   ATP + beta-D-Fructose 6-phosphate → ADP + beta-D-Fructose 1,6-bisphosphate  (cytoplasm)

352. Fructose-bisphosphatase, EC 3.1.3.11
   beta-D-Fructose 1,6-bisphosphate + H2O → beta-D-Fructose 6-phosphate + Orthophosphate  (cytoplasm)

353. Transketolase, EC 2.2.1.1
   D-Erythrose 4-phosphate + D-Xylulose 5-phosphate ⇌ beta-D-Fructose 6-phosphate + D-Glyceraldehyde 3-phosphate  (cytoplasm)

354. Transketolase, EC 2.2.1.1
   D-Erythrose 4-phosphate + D-Xylulose 5-phosphate ⇌ beta-D-Fructose 6-phosphate + D-Glyceraldehyde 3-phosphate  (cytoplasm)

355. Mannose-6-phosphate isomerase, EC 5.3.1.8
   D-Mannose 6-phosphate ⇌ beta-D-Fructose 6-phosphate  (cytoplasm)

356. Mannose-6-phosphate isomerase, EC 5.3.1.8
   D-Mannose 6-phosphate ⇌ beta-D-Fructose 6-phosphate  (cytoplasm)

357. Mannitol-1-phosphate 5-dehydrogenase, EC 1.1.1.17
   beta-D-Fructose 6-phosphate + NADH ⇌ D-Mannitol 1-phosphate + NAD+  (cytoplasm)

358. Mannitol-1-phosphatase, EC 3.1.3.22
   H2O + D-Mannitol 1-phosphate → D-Mannitol + Orthophosphate  (cytoplasm)

359. Mannitol 2-dehydrogenase (NADP+), EC 1.1.1.138
   D-Mannitol + NADP+ ⇌ D-Fructose + NADPH  (cytoplasm)

360. Hexokinase, EC 2.7.1.1
   ATP + D-Fructose → ADP + beta-D-Fructose 6-phosphate  (cytoplasm)

361. 6-Phosphofructo-2-kinase, EC 2.7.1.105
   ATP + beta-D-Fructose 6-phosphate → ADP + D-Fructose 2,6-bisphosphate  (cytoplasm)

362. D-Fructose-2,6-bisphosphate 2-phosphohydrolase, EC 3.1.3.46
   D-Fructose 2,6-bisphosphate + H2O → beta-D-Fructose 6-phosphate + Orthophosphate  (cytoplasm)

363. 6-Phosphofructo-2-kinase, EC 2.7.1.105
   ATP + beta-D-Fructose 6-phosphate → ADP + D-Fructose 2,6-bisphosphate  (cytoplasm)

364. D-Fructose-2,6-bisphosphate 2-phosphohydrolase, EC 3.1.3.46
   D-Fructose 2,6-bisphosphate + H2O → beta-D-Fructose 6-phosphate + Orthophosphate  (cytoplasm)

365. 6-Phosphofructo-2-kinase, EC 2.7.1.105
   ATP + beta-D-Fructose 6-phosphate → ADP + D-Fructose 2,6-bisphosphate  (cytoplasm)

366. Hexokinase, EC 2.7.1.1
   ATP + D-Fructose → ADP + beta-D-Fructose 6-phosphate  (cytoplasm)

367. Hexokinase, EC 2.7.1.1
   ATP + D-Fructose → ADP + beta-D-Fructose 6-phosphate  (cytoplasm)

368. Mannitol 2-dehydrogenase (NADP+), EC 1.1.1.138
   D-Mannitol + NADP+ ⇌ D-Fructose + NADPH  (cytoplasm)

369. Mannitol 2-dehydrogenase (NADP+), EC 1.1.1.138
   D-Mannitol + NADP+ ⇌ D-Fructose + NADPH  (cytoplasm)

370. Mannitol 2-dehydrogenase, EC 1.1.1.67
   D-Mannitol + NAD+ → D-Fructose + NADH  (cytoplasm)

371. Fructose-bisphosphate aldolase, EC 4.1.2.13
   beta-D-Fructose 1,6-bisphosphate ⇌ D-Glyceraldehyde 3-phosphate + Glycerone phosphate  (cytoplasm)

372. Triosephosphate isomerase, EC 5.3.1.1
   Glycerone phosphate ⇌ D-Glyceraldehyde 3-phosphate  (cytoplasm)

373. Glyceraldehyde 3-phosphate dehydrogenase, EC 1.2.1.12
   NAD+ + Orthophosphate + D-Glyceraldehyde 3-phosphate ⇌ 1,3-Bisphospho-D-glycerate + NADH  (cytoplasm)

374. Glyceraldehyde 3-phosphate dehydrogenase, EC 1.2.1.12
   NAD+ + Orthophosphate + D-Glyceraldehyde 3-phosphate ⇌ 1,3-Bisphospho-D-glycerate + NADH  (cytoplasm)

375. Glyceraldehyde 3-phosphate dehydrogenase, EC 1.2.1.12
   NAD+ + Orthophosphate + D-Glyceraldehyde 3-phosphate ⇌ 1,3-Bisphospho-D-glycerate + NADH  (cytoplasm)

376. Phosphoglycerate kinase, EC 2.7.2.3
   1,3-Bisphospho-D-glycerate + ADP ⇌ 3-Phospho-D-glycerate + ATP  (cytoplasm)

377. Phosphoglycerate mutase, EC 5.4.2.1
   3-Phospho-D-glycerate ⇌ 2-Phospho-D-glycerate  (cytoplasm)

378. Phosphoglycerate mutase, EC 5.4.2.1
   3-Phospho-D-glycerate ⇌ 2-Phospho-D-glycerate  (cytoplasm)

379. Phosphoglycerate mutase, EC 5.4.2.1
   3-Phospho-D-glycerate ⇌ 2-Phospho-D-glycerate  (cytoplasm)

380. Phosphoglycerate dehydrogenase, EC 1.1.1.95
   3-Phospho-D-glycerate + NAD+ → NADH + 3-Phosphonooxypyruvate  (cytoplasm)

381. Phosphoglycerate dehydrogenase, EC 1.1.1.95
   3-Phospho-D-glycerate + NAD+ → NADH + 3-Phosphonooxypyruvate  (cytoplasm)

382. Phosphoglycerate mutase, EC 5.4.2.1
   1,3-Bisphospho-D-glycerate ⇌ 2,3-Bisphospho-D-glycerate  (cytoplasm)

383. Phosphoglycerate mutase, EC 5.4.2.1
   1,3-Bisphospho-D-glycerate ⇌ 2,3-Bisphospho-D-glycerate  (cytoplasm)

384. Phosphoglycerate mutase, EC 5.4.2.1
   1,3-Bisphospho-D-glycerate ⇌ 2,3-Bisphospho-D-glycerate  (cytoplasm)

385. Phosphoketolase, EC 4.1.2.9
   Orthophosphate + D-Xylulose 5-phosphate ⇌ Acetyl phosphate + H2O + D-Glyceraldehyde 3-phosphate  (cytoplasm)

386. Acetate kinase, EC 2.7.2.1
   Acetyl phosphate + ADP → Acetate + ATP  (cytoplasm)

387. Dihydroxyacetone synthase, EC 2.2.1.3
   Formaldehyde + D-Xylulose 5-phosphate ⇌ Glycerone + D-Glyceraldehyde 3-phosphate  (cytoplasm)

388. Glycerone kinase, EC 2.7.1.29
   ATP + Glycerone → ADP + Glycerone phosphate  (cytoplasm)

389. Glycerol 3-phosphate dehydrogenase (NAD+ dependent), EC 1.1.1.8
   NADH + Glycerone phosphate → sn-Glycerol 3-phosphate + NAD+  (cytoplasm)

390. Glycerol 3-phosphate phosphatase, EC 3.1.3.21
   sn-Glycerol 3-phosphate + H2O → Glycerol + Orthophosphate  (cytoplasm)

391. Glycerol dehydrogenase, EC 1.1.1.6
   Glycerol + NAD+ → Glycerone + NADH  (cytoplasm)

392. Glycerol dehydrogenase, EC 1.1.1.72
   Glycerone + NADPH → Glycerol + NADP+  (cytoplasm)

393. Glycerol dehydrogenase, EC 1.1.1.6
   Glycerol + NAD+ → Glycerone + NADH  (cytoplasm)

394. Glycerol dehydrogenase, EC 1.1.1.72
   Glycerone + NADPH → Glycerol + NADP+  (cytoplasm)

395. Alcohol oxidase, EC 1.1.3.13
   Glycerol + Oxygen → D-Glyceraldehyde + Hydrogen peroxide  (cytoplasm)

396. Glycerol dehydrogenase, EC 1.1.1.72
   D-Glyceraldehyde + NADPH → Glycerol + NADP+  (cytoplasm)

397. Alcohol oxidase, EC 1.1.3.13
   Glycerol + Oxygen → Glycerone + Hydrogen peroxide  (cytoplasm)

398. Glycerol dehydrogenase, EC 1.1.1.72
   Glycerone + NADPH → Glycerol + NADP+  (cytoplasm)

399. Alcohol dehydrogenase, EC 1.1.1.1
   Glycerol + NAD+ → D-Glyceraldehyde + NADH  (cytoplasm)

400. Glycerol dehydrogenase, EC 1.1.1.72
   D-Glyceraldehyde + NADPH → Glycerol + NADP+  (cytoplasm)

401. Alcohol dehydrogenase, EC 1.1.1.1
   Glycerol + NAD+ → D-Glyceraldehyde + NADH  (cytoplasm)

402. Glycerol dehydrogenase, EC 1.1.1.72
   D-Glyceraldehyde + NADPH → Glycerol + NADP+  (cytoplasm)

403. Alcohol dehydrogenase, EC 1.1.1.1
   Glycerol + NAD+ → D-Glyceraldehyde + NADH  (cytoplasm)

404. Glycerol dehydrogenase, EC 1.1.1.72
   D-Glyceraldehyde + NADPH → Glycerol + NADP+  (cytoplasm)

405. Alcohol dehydrogenase, EC 1.1.1.1
   Glycerol + NAD+ → D-Glyceraldehyde + NADH  (cytoplasm)

406. Glycerol kinase, EC 2.7.1.30
   ATP + Glycerol → ADP + sn-Glycerol 3-phosphate  (cytoplasm)

407. Glycerol kinase, EC 2.7.1.30
   ATP + Glycerol → ADP + sn-Glycerol 3-phosphate  (cytoplasm)

408. Glycerol dehydrogenase, EC 1.1.1.72
   Glycerone + NADPH → Glycerol + NADP+  (cytoplasm)

409. Dihydroxyacetone synthase, EC 2.2.1.3
   Formaldehyde + D-Xylulose 5-phosphate ⇌ Glycerone + D-Glyceraldehyde 3-phosphate  (cytoplasm)

410. Dihydroxyacetone synthase, EC 2.2.1.3
   Formaldehyde + D-Xylulose 5-phosphate ⇌ Glycerone + D-Glyceraldehyde 3-phosphate  (cytoplasm)

411. Glycerol 3-phosphate dehydrogenase (NAD+ dependent), EC 1.1.1.8
   NADH + Glycerone phosphate → sn-Glycerol 3-phosphate + NAD+  (cytoplasm)

412. 3-Deoxy-D-arabino-heptulosonate 7-phosphate, EC 2.5.1.54
   D-Erythrose 4-phosphate + Phosphoenolpyruvate → 2-Dehydro-3-deoxy-D-arabino-heptonate 7-phosphate + Orthophosphate  (cytoplasm)

413. Phosphoglucomutase, EC 5.4.2.2
   D-Ribose 5-phosphate ⇌ D-Ribose 1-phosphate  (cytoplasm)

414. Purine nucleotide phosphorylase, EC 2.4.2.1
   D-Ribose 1-phosphate + Xanthine ⇌ Orthophosphate + Xanthosine  (cytoplasm)

415. Uridine phosphorylase, EC 2.4.2.3
   Orthophosphate + Uridine ⇌ D-Ribose 1-phosphate + Uracil  (cytoplasm)

416. Uracil phosphoribosyltransferase, EC 2.4.2.9
   5-Phospho-alpha-D-ribose 1-diphosphate + Uracil → Pyrophosphate + UMP  (cytoplasm)

417. Cytidylate kinase, EC 2.7.4.14
   ATP + UMP ⇌ ADP + UDP  (cytoplasm)

418. Uridylate kinase, EC 2.7.4.14
   ATP + UMP ⇌ ADP + UDP  (cytoplasm)

419. 5'-Nucleotidase, EC 3.1.3.5
   UMP → Orthophosphate + Uridine  (cytoplasm)

420. Uridine kinase, EC 2.7.1.48
   GTP + Uridine → GDP + UMP  (cytoplasm)

421. 5'-Nucleotidase, EC 3.1.3.5
   UMP → Orthophosphate + Uridine  (cytoplasm)

422. Uridine kinase, EC 2.7.1.48
   ATP + Uridine → ADP + UMP  (cytoplasm)

423. 5'-Nucleotidase, EC 3.1.3.5
   UMP → Orthophosphate + Uridine  (cytoplasm)

424. 1100
   0.256 AMP + 2.544 ATP + 0.196 CMP + 0.286 GMP + 0.262 UMP → 2.544 ADP + 2.544 Orthophosphate + Ribonucleic acid  (cytoplasm)

425. Pseudouridine synthase, EC 4.2.1.70
   D-Ribose 5-phosphate + Uracil ⇌ Pseudouridine 5'-phosphate  (cytoplasm)

426. Pseudouridine synthase, EC 4.2.1.70
   D-Ribose 5-phosphate + Uracil ⇌ Pseudouridine 5'-phosphate  (cytoplasm)

427. Pseudouridine synthase, EC 4.2.1.70
   D-Ribose 5-phosphate + Uracil ⇌ Pseudouridine 5'-phosphate  (cytoplasm)

428. Ribose-phosphate pyrophosphokinase, EC 2.7.6.1
   ATP + D-Ribose 5-phosphate ⇌ AMP + 5-Phospho-alpha-D-ribose 1-diphosphate  (cytoplasm)

429. Ribose-phosphate pyrophosphokinase, EC 2.7.6.1
   ATP + D-Ribose 5-phosphate ⇌ AMP + 5-Phospho-alpha-D-ribose 1-diphosphate  (cytoplasm)

430. Ribose-phosphate pyrophosphokinase, EC 2.7.6.1
   ATP + D-Ribose 5-phosphate ⇌ AMP + 5-Phospho-alpha-D-ribose 1-diphosphate  (cytoplasm)

431. ATP phosphoribosyltransferase, EC 2.4.2.17
   ATP + 5-Phospho-alpha-D-ribose 1-diphosphate → Pyrophosphate + N1-(5-Phospho-D-ribosyl)-ATP  (cytoplasm)

432. Phosphoribosyl-ATP pyrophosphohydrolase, EC 3.6.1.31
   N1-(5-Phospho-D-ribosyl)-ATP → Pyrophosphate + N1-(5-Phospho-D-ribosyl)-AMP  (cytoplasm)

433. Histidinol dehydrogenase, EC 3.5.4.19
   N1-(5-Phospho-D-ribosyl)-AMP → 5-(5-Phospho-D-ribosylaminoformimino)-1-(5-phosphoribosyl)-imidazole-4-carboxamide  (cytoplasm)

434. Phosphoribosyl-5-amino-1-phosphoribosyl-4-imidazolecarboxiamide isomerase, EC 5.3.1.16
   5-(5-Phospho-D-ribosylaminoformimino)-1-(5-phosphoribosyl)-imidazole-4-carboxamide → N-(5'-Phospho-D-1'-ribulosylformimino)-5-amino-1-(5''-phospho-D-ribosyl)-4-imidazolecarboxamide  (cytoplasm)

435. Glutamine amidotransferase, EC 2.4.2.-
   L-Glutamine + N-(5'-Phospho-D-1'-ribulosylformimino)-5-amino-1-(5''-phospho-D-ribosyl)-4-imidazolecarboxamide → AICAR + D-erythro-1-(Imidazol-4-yl)glycerol 3-phosphate + L-Glutamate  (cytoplasm)

436. Imidazoleglycerol-phosphate dehydratase, EC 4.2.1.19
   D-erythro-1-(Imidazol-4-yl)glycerol 3-phosphate → 3-(Imidazol-4-yl)-2-oxopropyl phosphate  (cytoplasm)

437. Histidinol dehydrogenase, EC 3.5.4.19
   N1-(5-Phospho-D-ribosyl)-AMP → 5-(5-Phospho-D-ribosylaminoformimino)-1-(5-phosphoribosyl)-imidazole-4-carboxamide  (cytoplasm)

438. Phosphoribosyl-ATP pyrophosphohydrolase, EC 3.6.1.31
   N1-(5-Phospho-D-ribosyl)-ATP → Pyrophosphate + N1-(5-Phospho-D-ribosyl)-AMP  (cytoplasm)

439. Anthranilate phosphoribosyl transferase, EC 2.4.2.18
   Anthranilate + 5-Phospho-alpha-D-ribose 1-diphosphate → N-(5-Phospho-D-ribosyl)anthranilate + Pyrophosphate  (cytoplasm)

440. N-(5'-Phosphoribosyl)-anthranilate isomerase, EC 5.3.1.24
   N-(5-Phospho-D-ribosyl)anthranilate → 1-(2-Carboxyphenylamino)-1-deoxy-D-ribulose 5-phosphate  (cytoplasm)

441. Indoleglycerol phosphate synthase, EC 4.1.1.48
   1-(2-Carboxyphenylamino)-1-deoxy-D-ribulose 5-phosphate → CO2 + Indoleglycerol phosphate  (cytoplasm)

442. Tryptophan synthetase, EC 4.2.1.20
   Indoleglycerol phosphate + L-Serine → D-Glyceraldehyde 3-phosphate + L-Tryptophan  (cytoplasm)

443. Tryptophan 2,3-dioxygenase, EC 1.13.11.11
   Oxygen + L-Tryptophan → L-Formylkynurenine  (cytoplasm)

444. Kynurenine formamidase, EC 3.5.1.9
   L-Formylkynurenine → Formate + L-Kynurenine  (cytoplasm)

445. Kynureninase, EC 3.7.1.3
   L-Kynurenine → L-Alanine + Anthranilate  (cytoplasm)

446. 8-Amino-7-oxononanoate synthase, EC 2.3.1.47
   L-Alanine + 6-Carboxyhexanoyl-CoA ⇌ 8-Amino-7-oxononanoate + CO2 + CoA  (cytoplasm)

447. Kynureninase, EC 3.7.1.3
   L-Kynurenine → L-Alanine + Anthranilate  (cytoplasm)

448. Kynurenine 3-monooxygenase, EC 1.14.13.9
   L-Kynurenine + NADPH + Oxygen → 3-Hydroxykynurenine + NADP+  (cytoplasm)

449. Kynureninase, EC 3.7.1.3
   3-Hydroxykynurenine → L-Alanine + 3-Hydroxyanthranilate  (cytoplasm)

450. 3-Hydroxyanthranilate 3,4-dioxygenase, EC 1.13.11.6
   3-Hydroxyanthranilate + Oxygen → 2-Amino-3-carboxymuconate semialdehyde  (cytoplasm)

451. Picolinic acid decarboxylase, EC 4.1.1.45
   2-Amino-3-carboxymuconate semialdehyde → 2-Aminomuconate 6-semialdehyde + CO2  (cytoplasm)

452. Aminomuconate-semialdehyde dehydrogenase, EC 1.2.1.32
   2-Aminomuconate 6-semialdehyde + NAD+ → 2-Aminomuconate + NADH  (cytoplasm)

453. 2-Aminomuconate-reductase-rxn, EC 1.5.1.-
   2-Aminomuconate + NADPH → 2-Oxoadipate + NADP+ + Ammonia  (cytoplasm)

454. Kynureninase, EC 3.7.1.3
   3-Hydroxykynurenine → L-Alanine + 3-Hydroxyanthranilate  (cytoplasm)

455. Tryptophan 2,3-dioxygenase, EC 1.13.11.11
   Oxygen + L-Tryptophan → L-Formylkynurenine  (cytoplasm)

456. Amidophosphoribosyltransferase, EC 2.4.2.14
   L-Glutamine + 5-Phospho-alpha-D-ribose 1-diphosphate → L-Glutamate + Pyrophosphate + 5-Phosphoribosylamine  (cytoplasm)

457. Phosphoribosylamine-glycine ligase, EC 6.3.4.13
   ATP + Glycine + 5-Phosphoribosylamine ⇌ ADP + 5'-Phosphoribosylglycinamide + Orthophosphate  (cytoplasm)

458. Glycinamide ribotide transformylase, EC 2.1.2.2
   Formyltetrahydrofolate + 5'-Phosphoribosylglycinamide → 5'-Phosphoribosyl-N-formylglycinamide + Tetrahydrofolate  (cytoplasm)

459. 5'-Phosphoribosylformyl glycinamidine synthetase, EC 6.3.5.3
   ATP + 5'-Phosphoribosyl-N-formylglycinamide + L-Glutamine → ADP + 2-(Formamido)-N1-(5'-phosphoribosyl)acetamidine + L-Glutamate + Orthophosphate  (cytoplasm)

460. Phosphoribosylformylglycinamide cyclo-ligase, EC 6.3.3.1
   ATP + 2-(Formamido)-N1-(5'-phosphoribosyl)acetamidine → ADP + Aminoimidazole ribotide + Orthophosphate  (cytoplasm)

461. Phosphoribosylamino-imidazole-carboxylase, EC 4.1.1.21
   1-(5-Phospho-D-ribosyl)-5-amino-4-imidazolecarboxylate ⇌ Aminoimidazole ribotide + CO2  (cytoplasm)

462. Orotate phosphoribosyltransferase 1, EC 2.4.2.10
   Orotate + 5-Phospho-alpha-D-ribose 1-diphosphate ⇌ Orotidine 5'-phosphate + Pyrophosphate  (cytoplasm)

463. Orotidine-5'-phosphate decarboxylase, EC 4.1.1.23
   Orotidine 5'-phosphate → CO2 + UMP  (cytoplasm)

464. Xanthine-guanine phosphoribosyltransferase, EC 2.4.2.22
   5-Phospho-alpha-D-ribose 1-diphosphate + Xanthine → Pyrophosphate + Xanthosine 5'-phosphate  (cytoplasm)

465. 5'-Nucleotidase, EC 3.1.3.5
   Xanthosine 5'-phosphate → Orthophosphate + Xanthosine  (cytoplasm)

466. 5'-Nucleotidase, EC 3.1.3.5
   Xanthosine 5'-phosphate → Orthophosphate + Xanthosine  (cytoplasm)